Biosynthesis of secondary metabolites - Campylobacter upsaliensis (part 2 of 2)
KEGG pathway cux01110
Organism: Campylobacter upsaliensis (Prokaryotes > Bacteria > Campylobacterota > Campylobacter)
Genes are placed on KEGG's reference pathway by orthology. The organism may not use every step.

[Further reactions]
3-Methyl-2-oxobutanoic acid + Acetyl-CoA <=> alpha-Isopropylmalate. alpha-Isopropylmalate + CoA <=> Acetyl-CoA + 3-Methyl-2-oxobutanoic acid + H2O (R01213, EC 2.3.3.13). Catalysed by 2-isopropylmalate synthase: CUP3940_0461.
L-Arogenate <=> L-Phenylalanine. L-Arogenate <=> L-Phenylalanine + H2O + CO2 (R00691, EC 4.2.1.51). Catalysed by chorismate mutase / prephenate dehydratase: pheA.
trans,trans-Farnesyl diphosphate <=> di-trans,poly-cis-Undecaprenyl diphosphate. trans,trans-Farnesyl diphosphate + 8 Isopentenyl diphosphate <=> di-trans,poly-cis-Undecaprenyl diphosphate + 8 Diphosphate (R06447, EC 2.5.1.31). Catalysed by undecaprenyl diphosphate synthase: ispU (CUP3940_0768).
trans,trans-Farnesyl diphosphate <=> all-trans-Octaprenyl diphosphate. trans,trans-Farnesyl diphosphate + 5 Isopentenyl diphosphate <=> all-trans-Octaprenyl diphosphate + 5 Diphosphate (R09248, EC 2.5.1.90). Catalysed by octaprenyl-diphosphate synthase: ispB (CUP3940_0464).
Acyl-carrier protein + Malonyl-CoA <=> Malonyl-[acyl-carrier protein]. Malonyl-CoA + Acyl-carrier protein <=> CoA + Malonyl-[acyl-carrier protein] (R01626, EC 2.3.1.39). Catalysed by [acyl-carrier-protein] S-malonyltransferase: fabD (CUP3940_1569).
Acetyl-CoA <=> Malonyl-CoA. ATP + Acetyl-CoA + HCO3- <=> ADP + Orthophosphate + Malonyl-CoA (R00742, EC 6.4.1.2). Catalysed by acetyl-CoA carboxylase, biotin carboxylase subunit: accC (CUP3940_0284); acetyl-CoA carboxylase carboxyl transferase subunit alpha: accA (CUP3940_0967); acetyl-CoA carboxylase carboxyl transferase subunit beta: accD (CUP3940_1393); acetyl-CoA carboxylase biotin carboxyl carrier protein: accB (CUP3940_0283).
Acetate <=> Acetyl-CoA. ATP + Acetate + CoA <=> AMP + Diphosphate + Acetyl-CoA (R00235, EC 6.2.1.1). Catalysed by acetyl-CoA synthetase: acs (CUP3940_1272).
Malonyl-CoA <=> Dodecanoyl-[acyl-carrier protein]. Malonyl-CoA + Acetyl-CoA <=> Dodecanoyl-[acyl-carrier protein] (R11671). Catalysed by 3-oxoacyl-[acyl-carrier protein] reductase: ptmA (CUP3940_0189), fabG (CUP3940_1020); enoyl-[acyl-carrier protein] reductase I: fabI (CUP3940_1520); [acyl-carrier-protein] S-malonyltransferase: fabD.
L-Aspartate <=> Oxaloacetate. L-Aspartate + 2-Oxoglutarate <=> Oxaloacetate + L-Glutamate (R00355, EC 2.6.1.1). Catalysed by aspartate aminotransferase: aspB.
Oxaloacetate <=> Phosphoenolpyruvate. ATP + Oxaloacetate <=> ADP + Phosphoenolpyruvate + CO2 (R00341, EC 4.1.1.49). Catalysed by phosphoenolpyruvate carboxykinase (ATP): pckA (CUP3940_0519).
Pyruvate <=> Phosphoenolpyruvate. ATP + Pyruvate <=> ADP + Phosphoenolpyruvate (R00200, EC 2.7.1.40). Catalysed by pyruvate kinase: pykF (CUP3940_1036).
Pyruvate <=> Acetyl-CoA. 2 Reduced ferredoxin + Acetyl-CoA + CO2 + 2 H+ <=> 2 Oxidized ferredoxin + Pyruvate + CoA (R01196, EC 1.2.7.1, 1.2.7.11). Catalysed by 2-oxoglutarate/2-oxoacid ferredoxin oxidoreductase subunit alpha: oorA (CUP3940_0793); 2-oxoglutarate/2-oxoacid ferredoxin oxidoreductase subunit beta: oorB (CUP3940_0794); pyruvate-ferredoxin/flavodoxin oxidoreductase: por (CUP3940_0100).
4-Coumarate <=> 4-Hydroxystyrene. 4-Coumarate <=> 4-Hydroxystyrene + CO2 (R02952, EC 4.1.1.102). Catalysed by flavin prenyltransferase: ubiX.
L-Tyrosine <=> 3-(4-Hydroxyphenyl)pyruvate. L-Tyrosine + 2-Oxoglutarate <=> 3-(4-Hydroxyphenyl)pyruvate + L-Glutamate (R00734, EC 2.6.1.1, 2.6.1.9). Catalysed by aspartate aminotransferase: aspB; histidinol-phosphate aminotransferase: hisC.
Dimethylallyl diphosphate <=> tRNA containing 6-isopentenyladenosine. Dimethylallyl diphosphate + tRNA adenine <=> Diphosphate + tRNA containing 6-isopentenyladenosine (R01122, EC 2.5.1.75). Catalysed by tRNA dimethylallyltransferase: miaA (CUP3940_0343).
Dimethylallyl diphosphate <=> 1-Hydroxy-2-methyl-2-butenyl 4-diphosphate. Dimethylallyl diphosphate + 2 Oxidized ferredoxin + H2O <=> 1-Hydroxy-2-methyl-2-butenyl 4-diphosphate + 2 Reduced ferredoxin + 2 H+ (R08210, EC 1.17.7.4). Catalysed by 4-hydroxy-3-methylbut-2-en-1-yl diphosphate reductase: ispH.
Chorismate <=> 3-[(1-Carboxyvinyl)oxy]benzoate. Chorismate <=> 3-[(1-Carboxyvinyl)oxy]benzoate + H2O (R10666, EC 4.2.1.151). Catalysed by chorismate dehydratase: mqnA2 (CUP3940_0251).
3-[(1-Carboxyvinyl)oxy]benzoate <=> 6-Amino-6-deoxyfutalosine. S-Adenosyl-L-methionine + 3-[(1-Carboxyvinyl)oxy]benzoate + H2O <=> 6-Amino-6-deoxyfutalosine + L-Methionine + HCO3- (R10667, EC 2.5.1.120). Catalysed by aminodeoxyfutalosine synthase: CUP3940_1281.
6-Amino-6-deoxyfutalosine <=> Dehypoxanthine futalosine. 6-Amino-6-deoxyfutalosine + H2O <=> Dehypoxanthine futalosine + Adenine (R10668, EC 3.2.2.30). Catalysed by adenosylhomocysteine/aminodeoxyfutalosine nucleosidase: pfs (CUP3940_1568).
Dehypoxanthine futalosine <=> Cyclic dehypoxanthine futalosine. Dehypoxanthine futalosine + S-Adenosyl-L-methionine <=> Cyclic dehypoxanthine futalosine + 5'-Deoxyadenosine + L-Methionine (R08588, EC 1.21.98.1). Catalysed by cyclic dehypoxanthinyl futalosine synthase: mqnC (CUP3940_1116).
Cyclic dehypoxanthine futalosine <=> 1,4-Dihydroxy-6-naphthoate. Cyclic dehypoxanthine futalosine <=> 1,4-Dihydroxy-6-naphthoate + Glycerone (R08589, EC 4.1.99.29). Catalysed by 5,8-dihydroxy-2-naphthoate synthase: mqnD (CUP3940_1557).
6-Amino-6-deoxyfutalosine <=> Futalosine. 6-Amino-6-deoxyfutalosine + H2O <=> Futalosine + Ammonia (R10695, EC 3.5.4.40). Catalysed by aminodeoxyfutalosine deaminase: CUP3940_0632.
2-Oxoglutarate <=> Succinyl-CoA. 2 Reduced ferredoxin + Succinyl-CoA + CO2 + 2 H+ <=> 2 Oxidized ferredoxin + 2-Oxoglutarate + CoA (R01197, EC 1.2.7.11, 1.2.7.3). Catalysed by 2-oxoglutarate/2-oxoacid ferredoxin oxidoreductase subunit alpha: oorA; 2-oxoglutarate/2-oxoacid ferredoxin oxidoreductase subunit beta: oorB; 2-oxoglutarate ferredoxin oxidoreductase subunit delta: oorD (CUP3940_0792); 2-oxoglutarate ferredoxin oxidoreductase subunit gamma: oorC (CUP3940_0795).
L-Glutamate <=> 2-Oxoglutarate. 2 L-Glutamate + NADP+ <=> L-Glutamine + 2-Oxoglutarate + NADPH + H+ (R00114, EC 1.4.1.13). Catalysed by glutamate synthase (NADPH) large chain: gltB (CUP3940_1639); glutamate synthase (NADPH) small chain: gltD (CUP3940_1642).
L-Glutamate <=> N-Acetyl-L-glutamate. Acetyl-CoA + L-Glutamate <=> CoA + N-Acetyl-L-glutamate (R00259, EC 2.3.1.1). Catalysed by N-acetylglutamate synthase: argO (CUP3940_1623).
N-Acetyl-L-glutamate <=> N-Acetyl-L-glutamate 5-phosphate. ATP + N-Acetyl-L-glutamate <=> ADP + N-Acetyl-L-glutamate 5-phosphate (R02649, EC 2.7.2.8). Catalysed by acetylglutamate kinase: argB (CUP3940_1622).
Uroporphyrinogen I <=> Coproporphyrinogen I. Uroporphyrinogen I <=> Coproporphyrinogen I + 4 CO2 (R04972, EC 4.1.1.37). Catalysed by uroporphyrinogen decarboxylase: hemE.
Heme <=> Biliverdin-IX-delta. Heme + 3 Reduced acceptor + 3 Oxygen <=> Biliverdin-IX-delta + CO + Fe2+ + 3 Acceptor + 3 H2O (R11816, EC 1.14.99.58). Catalysed by heme oxygenase (biliverdin-IX-beta and delta-forming): chuZ (CUP3940_1118).
3-Phospho-D-glycerate <=> 3-Phospho-D-glyceroyl phosphate. ATP + 3-Phospho-D-glycerate <=> ADP + 3-Phospho-D-glyceroyl phosphate (R01512, EC 2.7.2.3). Catalysed by phosphoglycerate kinase: pgk (CUP3940_1518).
3-Phospho-D-glycerate <=> 3-Phosphonooxypyruvate. 3-Phospho-D-glycerate + NAD+ <=> 3-Phosphonooxypyruvate + NADH + H+ (R01513, EC 1.1.1.95). Catalysed by D-3-phosphoglycerate dehydrogenase / 2-oxoglutarate reductase: serA (CUP3940_0983).
L-Serine <=> O-Phospho-L-serine. O-Phospho-L-serine + H2O <=> L-Serine + Orthophosphate (R00582, EC 3.1.3.3). Catalysed by phosphoserine phosphatase: serB (CUP3940_0533).
O-Phospho-L-serine <=> 3-Phosphonooxypyruvate. O-Phospho-L-serine + 2-Oxoglutarate <=> 3-Phosphonooxypyruvate + L-Glutamate (R04173, EC 2.6.1.52). Catalysed by phosphoserine aminotransferase: serC (CUP3940_1090).
L-Cystathionine <=> L-Homocysteine. L-Cystathionine + H2O <=> L-Homocysteine + Ammonia + Pyruvate (R01286, EC 4.4.1.13). Catalysed by cysteine-S-conjugate beta-lyase: metC (CUP3940_0810).
2-Oxo-5-methylthiopentanoic acid <=> Homomethionine. 2-Oxo-5-methylthiopentanoic acid + L-Amino acid <=> Homomethionine + 2-Oxo acid (R08622, EC 2.6.1.-). Catalysed by branched-chain amino acid aminotransferase: ilvE.
2-Phospho-D-glycerate <=> Phosphoenolpyruvate. 2-Phospho-D-glycerate <=> Phosphoenolpyruvate + H2O (R00658, EC 4.2.1.11). Catalysed by enolase 1/2/3: eno (CUP3940_1555).
2-Phospho-D-glycerate <=> 3-Phospho-D-glycerate (R01518, EC 5.4.2.12). Catalysed by 2,3-bisphosphoglycerate-independent phosphoglycerate mutase: pgm (CUP3940_1021).
Ammonia <=> L-Glutamine. L-Glutamine + H2O <=> L-Glutamate + Ammonia (R00256, EC 3.5.1.2, 6.3.5.5). Catalysed by carbamoyl-phosphate synthase large subunit: carB; carbamoyl-phosphate synthase small subunit: carA; phosphoribosylformylglycinamidine synthase subunit PurQ / glutaminase: purQ (CUP3940_0275).
L-Proline <=> (S)-1-Pyrroline-5-carboxylate. L-Proline + NAD+ <=> (S)-1-Pyrroline-5-carboxylate + NADH + H+ (R01248, EC 1.5.1.2). Catalysed by pyrroline-5-carboxylate reductase: proC (CUP3940_0424).
L-Proline <=> (S)-1-Pyrroline-5-carboxylate. L-Proline + NADP+ <=> (S)-1-Pyrroline-5-carboxylate + NADPH + H+ (R01251, EC 1.5.1.2). Catalysed by pyrroline-5-carboxylate reductase: proC.
L-Proline <=> (S)-1-Pyrroline-5-carboxylate. L-Proline + Quinone <=> (S)-1-Pyrroline-5-carboxylate + Hydroquinone (R01253, EC 1.5.5.2). Catalysed by RHH-type transcriptional regulator, proline utilization regulon repressor / proline dehydrogenase / delta 1-pyrroline-5-carboxylate dehydrogenase: putA (CUP3940_1549).
CDP-diacylglycerol <=> Phosphatidylserine. CDP-diacylglycerol + L-Serine <=> CMP + Phosphatidylserine (R01800, EC 2.7.8.8). Catalysed by CDP-diacylglycerol---serine O-phosphatidyltransferase: pssA (CUP3940_1106).
Phosphatidylserine <=> Phosphatidylethanolamine. Phosphatidylserine <=> Phosphatidylethanolamine + CO2 (R02055, EC 4.1.1.65). Catalysed by phosphatidylserine decarboxylase: psd (CUP3940_0787), CUP3940_1107.
Phosphatidate <=> CDP-diacylglycerol. CTP + Phosphatidate <=> Diphosphate + CDP-diacylglycerol (R01799, EC 2.7.7.41). Catalysed by phosphatidate cytidylyltransferase: cdsA (CUP3940_1005).
Phosphatidate <=> 1-Acyl-sn-glycerol 3-phosphate. Phosphatidate + CoA <=> 1-Acyl-sn-glycerol 3-phosphate + Acyl-CoA (R02241, EC 2.3.1.51). Catalysed by 1-acyl-sn-glycerol-3-phosphate acyltransferase: plsC (CUP3940_0273).
1,2-Diacyl-sn-glycerol <=> Phosphatidate. ATP + 1,2-Diacyl-sn-glycerol <=> ADP + Phosphatidate (R02240, EC 2.7.1.107). Catalysed by diacylglycerol kinase (ATP): dgkA (CUP3940_0157).
Phosphatidylcholine <=> (9Z,12Z,15Z)-Octadecatrienoic acid. Phosphatidylcholine + H2O <=> 1-Acyl-sn-glycero-3-phosphocholine + (9Z,12Z,15Z)-Octadecatrienoic acid (R07859, EC 3.1.1.4). Catalysed by phospholipase A1/A2: pldA (CUP3940_1009).
Phosphatidylcholine <=> (9Z,12Z,15Z)-Octadecatrienoic acid. Phosphatidylcholine + H2O <=> 2-Acyl-sn-glycero-3-phosphocholine + (9Z,12Z,15Z)-Octadecatrienoic acid (R07860, EC 3.1.1.32). Catalysed by phospholipase A1/A2: pldA.
ADP <=> ATP. ATP + NDP <=> ADP + Nucleoside triphosphate (R00331, EC 2.7.4.6). Catalysed by nucleoside-diphosphate kinase: ndk (CUP3940_1085).
N-Acetyl-L-glutamate 5-semialdehyde <=> N-Acetyl-L-glutamate 5-phosphate. N-Acetyl-L-glutamate 5-semialdehyde + Orthophosphate + NADP+ <=> N-Acetyl-L-glutamate 5-phosphate + NADPH + H+ (R03443, EC 1.2.1.38). Catalysed by N-acetyl-gamma-glutamyl-phosphate reductase: argC (CUP3940_1624).
sn-Glycerol 3-phosphate <=> Glycerone phosphate. sn-Glycerol 3-phosphate + NAD+ <=> Glycerone phosphate + NADH + H+ (R00842, EC 1.1.1.94). Catalysed by glycerol-3-phosphate dehydrogenase (NAD(P)+): gpsA (CUP3940_0085).
sn-Glycerol 3-phosphate <=> Glycerone phosphate. sn-Glycerol 3-phosphate + NADP+ <=> Glycerone phosphate + NADPH + H+ (R00844, EC 1.1.1.94). Catalysed by glycerol-3-phosphate dehydrogenase (NAD(P)+): gpsA.
sn-Glycerol 3-phosphate <=> 1-Acyl-sn-glycerol 3-phosphate. Acyl phosphate + sn-Glycerol 3-phosphate <=> 1-Acyl-sn-glycerol 3-phosphate + Orthophosphate (R12241, EC 2.3.1.275). Catalysed by acyl phosphate:glycerol-3-phosphate acyltransferase: plsY (CUP3940_0929).
D-Ribulose 5-phosphate <=> D-Xylulose 5-phosphate (R01529, EC 5.1.3.1). Catalysed by ribulose-phosphate 3-epimerase: rpe (CUP3940_0728).
2-Polyprenyl-6-methoxy-1,4-benzoquinone <=> 2-Polyprenyl-3-methyl-6-methoxy-1,4-benzoquinone. 2-Polyprenyl-6-methoxy-1,4-benzoquinone + S-Adenosyl-L-methionine <=> 2-Polyprenyl-3-methyl-6-methoxy-1,4-benzoquinone + S-Adenosyl-L-homocysteine (R08774). Catalysed by demethylmenaquinone methyltransferase / 2-methoxy-6-polyprenyl-1,4-benzoquinol methylase: ubiE.
D-Fructose 1,6-bisphosphate <=> Glycerone phosphate + D-Glyceraldehyde 3-phosphate (R01068, EC 4.1.2.13). Catalysed by fructose-bisphosphate aldolase, class II: fbaA (CUP3940_0263).
D-Glyceraldehyde 3-phosphate <=> Glycerone phosphate (R01015, EC 5.3.1.1). Catalysed by triosephosphate isomerase (TIM): tpiA (CUP3940_1519).
D-Glyceraldehyde 3-phosphate <=> 3-Phospho-D-glyceroyl phosphate. D-Glyceraldehyde 3-phosphate + Orthophosphate + NAD+ <=> 3-Phospho-D-glyceroyl phosphate + NADH + H+ (R01061, EC 1.2.1.12). Catalysed by glyceraldehyde 3-phosphate dehydrogenase (phosphorylating): gapA (CUP3940_1517).
D-Glyceraldehyde 3-phosphate + D-Fructose 6-phosphate <=> D-Erythrose 4-phosphate + D-Xylulose 5-phosphate. D-Fructose 6-phosphate + D-Glyceraldehyde 3-phosphate <=> D-Erythrose 4-phosphate + D-Xylulose 5-phosphate (R01067, EC 2.2.1.1). Catalysed by transketolase: tkt (CUP3940_1411), CUP3940_1439, CUP3940_1440.
D-Glyceraldehyde 3-phosphate + Sedoheptulose 7-phosphate <=> D-Xylulose 5-phosphate + D-Ribose 5-phosphate. Sedoheptulose 7-phosphate + D-Glyceraldehyde 3-phosphate <=> D-Ribose 5-phosphate + D-Xylulose 5-phosphate (R01641, EC 2.2.1.1). Catalysed by transketolase: tkt, CUP3940_1439, CUP3940_1440.
D-Ribose 5-phosphate <=> 5-Phospho-alpha-D-ribose 1-diphosphate. ATP + D-Ribose 5-phosphate <=> AMP + 5-Phospho-alpha-D-ribose 1-diphosphate (R01049, EC 2.7.6.1). Catalysed by ribose-phosphate pyrophosphokinase: prs (CUP3940_0499).
D-Ribose 5-phosphate <=> D-Ribulose 5-phosphate (R01056, EC 5.3.1.6). Catalysed by ribose 5-phosphate isomerase B: rpiB (CUP3940_0643).
D-Glyceraldehyde 3-phosphate + Sedoheptulose 7-phosphate <=> D-Erythrose 4-phosphate + D-Fructose 6-phosphate. Sedoheptulose 7-phosphate + D-Glyceraldehyde 3-phosphate <=> D-Erythrose 4-phosphate + D-Fructose 6-phosphate (R08575, EC 2.2.1.2). Catalysed by transaldolase: tal (CUP3940_0534).
D-Fructose 6-phosphate <=> D-Fructose 1,6-bisphosphate. D-Fructose 1,6-bisphosphate + H2O <=> D-Fructose 6-phosphate + Orthophosphate (R00762, EC 3.1.3.11). Catalysed by fructose-1,6-bisphosphatase I: fbp (CUP3940_0781).
Indole <=> L-Tryptophan. L-Serine + Indole <=> L-Tryptophan + H2O (R00674, EC 4.2.1.20). Catalysed by tryptophan synthase alpha chain: trpA; tryptophan synthase beta chain: trpB.
L-Arginine <=> Agmatine. L-Arginine <=> Agmatine + CO2 (R00566, EC 4.1.1.19). Catalysed by arginine decarboxylase: speA (CUP3940_0367).
Agmatine <=> N-Carbamoylputrescine. Agmatine + H2O <=> N-Carbamoylputrescine + Ammonia (R01416, EC 3.5.3.12). Catalysed by agmatine deiminase: aguA (CUP3940_0747).
Agmatine <=> N1-[(S)-3-amino-3-carboxypropyl]agmatine. N1-[(S)-3-amino-3-carboxypropyl]agmatine + NADP+ + H2O <=> Agmatine + L-Aspartate 4-semialdehyde + NADPH + H+ (R13291, EC 1.5.1.55). Catalysed by carboxyaminopropylagmatine dehydrogenase: CUP3940_0144.
N1-[(S)-3-amino-3-carboxypropyl]agmatine <=> N1-(3-Aminopropyl)agmatine. N1-[(S)-3-amino-3-carboxypropyl]agmatine <=> N1-(3-Aminopropyl)agmatine + CO2 (R13284, EC 4.1.1.127). Catalysed by carboxyaminopropylagmatine decarboxylase: nspC (CUP3940_1490).
Prephenate <=> 3-(4-Hydroxyphenyl)pyruvate. Prephenate + NAD+ <=> 3-(4-Hydroxyphenyl)pyruvate + CO2 + NADH + H+ (R01728, EC 1.3.1.12). Catalysed by prephenate dehydrogenase: tyrA (CUP3940_1395).
Isocitrate <=> Oxalosuccinate. Isocitrate + NADP+ <=> Oxalosuccinate + NADPH + H+ (R01899, EC 1.1.1.42). Catalysed by isocitrate dehydrogenase: icd (CUP3940_0788).
Oxalosuccinate <=> 2-Oxoglutarate. Oxalosuccinate <=> 2-Oxoglutarate + CO2 (R00268, EC 1.1.1.42). Catalysed by isocitrate dehydrogenase: icd.
(S)-Malate <=> Oxaloacetate. (S)-Malate + Quinone <=> Oxaloacetate + Hydroquinone (R00361, EC 1.1.5.4). Catalysed by malate dehydrogenase (quinone): mqo (CUP3940_1037).
(S)-Malate <=> Fumarate. (S)-Malate <=> Fumarate + H2O (R01082, EC 4.2.1.2). Catalysed by fumarate hydratase, class II: fumC (CUP3940_1284).
D-Glucose 1-phosphate <=> alpha-D-Glucose 6-phosphate (R00959, EC 5.4.2.2). Catalysed by phosphomannomutase / phosphoglucomutase: CUP3940_1514.
alpha-D-Glucose 6-phosphate <=> beta-D-Glucose 6-phosphate (R02739, EC 5.3.1.9). Catalysed by glucose-6-phosphate isomerase: pgi (CUP3940_0023).
alpha-D-Glucose 6-phosphate <=> beta-D-Fructose 6-phosphate (R02740, EC 5.3.1.9). Catalysed by glucose-6-phosphate isomerase: pgi.
alpha-D-Glucose 6-phosphate <=> D-Fructose 6-phosphate (R13199, EC 5.3.1.9). Catalysed by glucose-6-phosphate isomerase: pgi.
D-Glucose 1-phosphate <=> D-Glucose 6-phosphate (R08639, EC 5.4.2.2). Catalysed by phosphomannomutase / phosphoglucomutase: CUP3940_1514.
D-Glucose 6-phosphate <=> D-Fructose 6-phosphate (R00771, EC 5.3.1.9). Catalysed by glucose-6-phosphate isomerase: pgi.
Succinate <=> Succinyl-CoA. ATP + Succinate + CoA <=> ADP + Orthophosphate + Succinyl-CoA (R00405, EC 6.2.1.5). Catalysed by succinyl-CoA synthetase alpha subunit: sucD (CUP3940_0791); succinyl-CoA synthetase beta subunit: sucC (CUP3940_0790).
Succinate <=> Fumarate. Quinone + Succinate <=> Hydroquinone + Fumarate (R02164, EC 1.3.5.1). Catalysed by succinate dehydrogenase flavoprotein subunit: frdA (CUP3940_1032); succinate dehydrogenase iron-sulfur subunit: frdB (CUP3940_1031); succinate dehydrogenase subunit C: frdC (CUP3940_1033).
Fe-coproporphyrin III <=> Coproporphyrin III. Fe-coproporphyrin III + 2 H+ <=> Coproporphyrin III + Fe2+ (R11329, EC 4.99.1.9). Catalysed by protoporphyrin/coproporphyrin ferrochelatase: CUP3940_0366.
Aminofructose 6-phosphate <=> Iminoerythrose 4-phosphate. Aminofructose 6-phosphate + D-Ribose 5-phosphate <=> Iminoerythrose 4-phosphate + Sedoheptulose 7-phosphate (R06590, EC 2.2.1.1). Catalysed by transketolase: tkt, CUP3940_1439, CUP3940_1440.
AMP <=> ADP. ATP + AMP <=> 2 ADP (R00127, EC 2.7.4.3). Catalysed by adenylate kinase: adk (CUP3940_0844).
IMP <=> 1-(5'-Phosphoribosyl)-5-formamido-4-imidazolecarboxamide. IMP + H2O <=> 1-(5'-Phosphoribosyl)-5-formamido-4-imidazolecarboxamide (R01127, EC 3.5.4.10). Catalysed by phosphoribosylaminoimidazolecarboxamide formyltransferase / IMP cyclohydrolase: purH (CUP3940_0973).
IMP <=> Xanthosine 5'-phosphate. IMP + NAD+ + H2O <=> Xanthosine 5'-phosphate + NADH + H+ (R01130, EC 1.1.1.205). Catalysed by IMP dehydrogenase: guaB (CUP3940_0436).
Xanthosine 5'-phosphate <=> Xanthine. Xanthosine 5'-phosphate + Diphosphate <=> Xanthine + 5-Phospho-alpha-D-ribose 1-diphosphate (R02142, EC 2.4.2.22). Catalysed by xanthine phosphoribosyltransferase: CUP3940_1278.
Xanthosine 5'-phosphate <=> Xanthosine. Xanthosine 5'-phosphate + H2O <=> Xanthosine + Orthophosphate (R02719, EC 3.1.3.5). Catalysed by 5'/3'-nucleotidase: umpG (CUP3940_0523).
L-Asparagine <=> L-Aspartate. L-Asparagine + H2O <=> L-Aspartate + Ammonia (R00485, EC 3.5.1.1). Catalysed by L-asparaginase: ansB (CUP3940_0282); L-asparaginase / beta-aspartyl-peptidase: CUP3940_0903.
Sulfate <=> Adenylyl sulfate. ATP + Sulfate <=> Diphosphate + Adenylyl sulfate (R00529, EC 2.7.7.4). Catalysed by sulfate adenylyltransferase: sat (CUP3940_0316).
Ethanol <=> Acetaldehyde. Ethanol + NADP+ <=> Acetaldehyde + NADPH + H+ (R00746, EC 1.1.1.2). Catalysed by alcohol dehydrogenase (NADP+): CUP3940_0110.
5-Phosphoribosylamine <=> 5-Phospho-alpha-D-ribose 1-diphosphate. 5-Phosphoribosylamine + Diphosphate + L-Glutamate <=> L-Glutamine + 5-Phospho-alpha-D-ribose 1-diphosphate + H2O (R01072, EC 2.4.2.14). Catalysed by amidophosphoribosyltransferase: purF (CUP3940_1422), CUP3940_1462.
L-Leucine <=> 4-Methyl-2-oxopentanoate. L-Leucine + 2-Oxoglutarate <=> 4-Methyl-2-oxopentanoate + L-Glutamate (R01090, EC 2.6.1.42). Catalysed by branched-chain amino acid aminotransferase: ilvE.
Apo-[acyl-carrier protein] <=> Acyl-carrier protein. CoA + Apo-[acyl-carrier protein] <=> Adenosine 3',5'-bisphosphate + Acyl-carrier protein (R01625, EC 2.7.8.7). Catalysed by holo-[acyl-carrier protein] synthase: acpS (CUP3940_1512).
N-Acetylornithine <=> N-Acetyl-L-glutamate 5-semialdehyde. N-Acetylornithine + 2-Oxoglutarate <=> N-Acetyl-L-glutamate 5-semialdehyde + L-Glutamate (R02283, EC 2.6.1.11). Catalysed by acetylornithine/N-succinyldiaminopimelate aminotransferase: argD (CUP3940_1621).
5-Phosphoribosylamine <=> 5'-Phosphoribosylglycinamide. ATP + 5-Phosphoribosylamine + Glycine <=> ADP + Orthophosphate + 5'-Phosphoribosylglycinamide (R04144, EC 6.3.4.13). Catalysed by phosphoribosylamine---glycine ligase: purD (CUP3940_1014).
5'-Phosphoribosylglycinamide <=> 5'-Phosphoribosyl-N-formylglycinamide. 10-Formyltetrahydrofolate + 5'-Phosphoribosylglycinamide <=> Tetrahydrofolate + 5'-Phosphoribosyl-N-formylglycinamide (R04325, EC 2.1.2.2). Catalysed by phosphoribosylglycinamide formyltransferase 1: purN (CUP3940_1347).
5'-Phosphoribosyl-N-formylglycinamide <=> 2-(Formamido)-N1-(5'-phosphoribosyl)acetamidine. ATP + 5'-Phosphoribosyl-N-formylglycinamide + L-Glutamine + H2O <=> ADP + Orthophosphate + 2-(Formamido)-N1-(5'-phosphoribosyl)acetamidine + L-Glutamate (R04463, EC 6.3.5.3). Catalysed by phosphoribosylformylglycinamidine synthase subunit PurS: purS (CUP3940_0276); phosphoribosylformylglycinamidine synthase subunit PurQ / glutaminase: purQ; phosphoribosylformylglycinamidine synthase subunit PurL: purL (CUP3940_0868).
2-(Formamido)-N1-(5'-phosphoribosyl)acetamidine <=> Aminoimidazole ribotide. ATP + 2-(Formamido)-N1-(5'-phosphoribosyl)acetamidine <=> ADP + Orthophosphate + Aminoimidazole ribotide (R04208, EC 6.3.3.1). Catalysed by phosphoribosylformylglycinamidine cyclo-ligase: purM (CUP3940_0197).
5-Carboxyamino-1-(5-phospho-D-ribosyl)imidazole <=> 1-(5-Phospho-D-ribosyl)-5-amino-4-imidazolecarboxylate (R07405, EC 5.4.99.18). Catalysed by 5-(carboxyamino)imidazole ribonucleotide mutase: purE2 (CUP3940_0955).
1-(5-Phospho-D-ribosyl)-5-amino-4-imidazolecarboxylate <=> 1-(5'-Phosphoribosyl)-5-amino-4-(N-succinocarboxamide)-imidazole. ATP + 1-(5-Phospho-D-ribosyl)-5-amino-4-imidazolecarboxylate + L-Aspartate <=> ADP + Orthophosphate + 1-(5'-Phosphoribosyl)-5-amino-4-(N-succinocarboxamide)-imidazole (R04591, EC 6.3.2.6). Catalysed by phosphoribosylaminoimidazole-succinocarboxamide synthase: purC (CUP3940_0277).
1-(5'-Phosphoribosyl)-5-amino-4-(N-succinocarboxamide)-imidazole <=> 1-(5'-Phosphoribosyl)-5-amino-4-imidazolecarboxamide. 1-(5'-Phosphoribosyl)-5-amino-4-(N-succinocarboxamide)-imidazole <=> Fumarate + 1-(5'-Phosphoribosyl)-5-amino-4-imidazolecarboxamide (R04559, EC 4.3.2.2). Catalysed by adenylosuccinate lyase: purB (CUP3940_1613).
1-(5'-Phosphoribosyl)-5-amino-4-imidazolecarboxamide <=> 1-(5'-Phosphoribosyl)-5-formamido-4-imidazolecarboxamide. 10-Formyltetrahydrofolate + 1-(5'-Phosphoribosyl)-5-amino-4-imidazolecarboxamide <=> Tetrahydrofolate + 1-(5'-Phosphoribosyl)-5-formamido-4-imidazolecarboxamide (R04560, EC 2.1.2.3). Catalysed by phosphoribosylaminoimidazolecarboxamide formyltransferase / IMP cyclohydrolase: purH.
2-Octaprenyl-6-methoxy-1,4-benzoquinone <=> 2-Octaprenyl-3-methyl-6-methoxy-1,4-benzoquinone. 2-Octaprenyl-6-methoxy-1,4-benzoquinone + S-Adenosyl-L-methionine <=> 2-Octaprenyl-3-methyl-6-methoxy-1,4-benzoquinone + S-Adenosyl-L-homocysteine (R04990). Catalysed by demethylmenaquinone methyltransferase / 2-methoxy-6-polyprenyl-1,4-benzoquinol methylase: ubiE.
UDP-glucose <=> D-Glucose 1-phosphate. UTP + D-Glucose 1-phosphate <=> Diphosphate + UDP-glucose (R00289, EC 2.7.7.9). Catalysed by UTP--glucose-1-phosphate uridylyltransferase: galU (CUP3940_0022).

[Other genes on the map]
plsX (CUP3940_1088): acyl phosphate synthase [K03621; EC 2.3.1.274]
aguB (CUP3940_0749): N-carbamoylputrescine amidohydrolase [K12251; EC 3.5.1.53]

[Modules complete in this genome]
Shikimate pathway, phosphoenolpyruvate + erythrose-4P => chorismate (M00022)
Tryptophan biosynthesis, chorismate => tryptophan (M00023)
Histidine biosynthesis, PRPP => histidine (M00026)
Threonine biosynthesis, aspartate => homoserine => threonine (M00018)
Heme biosynthesis, plants and bacteria, glutamate => heme (M00121)

[Related pathways]
Glycolysis / Gluconeogenesis; Citrate cycle (TCA cycle); Pentose phosphate pathway; Ubiquinone and other terpenoid-quinone biosynthesis; Arginine biosynthesis; Purine metabolism; Alanine, aspartate and glutamate metabolism; Glycine, serine and threonine metabolism; Monobactam biosynthesis; Cysteine and methionine metabolism; Valine, leucine and isoleucine degradation; Valine, leucine and isoleucine biosynthesis; Lysine biosynthesis; Histidine metabolism; Tryptophan metabolism; Phenylalanine, tyrosine and tryptophan biosynthesis; Novobiocin biosynthesis; Cyanoamino acid metabolism; Starch and sucrose metabolism; Streptomycin biosynthesis; Glycerophospholipid metabolism; alpha-Linolenic acid metabolism; Glyoxylate and dicarboxylate metabolism; Butanoate metabolism; Riboflavin metabolism; Pantothenate and CoA biosynthesis; Porphyrin metabolism; Terpenoid backbone biosynthesis; Biosynthesis of various plant secondary metabolites
